One subsystem of Arabidopsis_CoreModel (ankueken/SCC), a genome-scale metabolic model of Arabidopsis thaliana: 21 reactions and 10 genes.

reaction | equation | compartment | EC | gene rule | PMID
DAHP synthase_k1 | H2O, water [chloroplast] + Erythrose 4-phosphate [chloroplast] + Phosphoenolpyruvate [chloroplast] + Enzyme_GPR_101 → Enzyme_GPR_101_complex | several | 2.5.1.54 | AT1G22410 or DHS1 [AT4G39980] or DHS2 [AT4G33510] | -
DAHP synthase_k1 | Enzyme_GPR_101_complex → H2O, water [chloroplast] + Erythrose 4-phosphate [chloroplast] + Phosphoenolpyruvate [chloroplast] + Enzyme_GPR_101 | several | 2.5.1.54 | AT1G22410 or DHS1 [AT4G39980] or DHS2 [AT4G33510] | -
EPSP synthase_k1 | Phosphoenolpyruvate [chloroplast] + Shikimate 3-phosphate [chloroplast] + Enzyme_GPR_155 → Enzyme_GPR_155_complex | several | 2.5.1.19 | AT2G45300 or AT1G48860 | -
EPSP synthase_k1 | Enzyme_GPR_155_complex → Phosphoenolpyruvate [chloroplast] + Shikimate 3-phosphate [chloroplast] + Enzyme_GPR_155 | several | 2.5.1.19 | AT2G45300 or AT1G48860 | -
EPSP synthase_k2 | Enzyme_GPR_155_complex → Orthophosphate [chloroplast] + 5-Enolpyruvyl-shikimate-3-phosphate [chloroplast] + Enzyme_GPR_155 | several | 2.5.1.19 | AT2G45300 or AT1G48860 | -
CHR synthase_k1 | 5-Enolpyruvyl-shikimate-3-phosphate [chloroplast] + Enzyme_GPR_109 → Enzyme_GPR_109_complex | several | 4.2.3.5 | EMB1144 [AT1G48850] | -
CHR synthase_k1 | Enzyme_GPR_109_complex → 5-Enolpyruvyl-shikimate-3-phosphate [chloroplast] + Enzyme_GPR_109 | several | 4.2.3.5 | EMB1144 [AT1G48850] | -
CHR synthase_k2 | Enzyme_GPR_109_complex → Orthophosphate [chloroplast] + Chorismate [chloroplast] + Enzyme_GPR_109 | several | 4.2.3.5 | EMB1144 [AT1G48850] | -
DAHP synthase_k2 | Enzyme_GPR_101_complex → Orthophosphate [chloroplast] + 3-Deoxy-D-arabino-heptulosonate-7-phosphate [chloroplast] + Enzyme_GPR_101 | several | 2.5.1.54 | AT1G22410 or DHS1 [AT4G39980] or DHS2 [AT4G33510] | -
DHQ synthase_k1 | 3-Deoxy-D-arabino-heptulosonate-7-phosphate [chloroplast] + Enzyme_GPR_246 → Enzyme_GPR_246_complex | several | 4.2.3.4 | AT5G66120 | -
DHQ synthase_k1 | Enzyme_GPR_246_complex → 3-Deoxy-D-arabino-heptulosonate-7-phosphate [chloroplast] + Enzyme_GPR_246 | several | 4.2.3.4 | AT5G66120 | -
DHQ synthase_k2 | Enzyme_GPR_246_complex → Orthophosphate [chloroplast] + 3-Dehydroquinate [chloroplast] + Enzyme_GPR_246 | several | 4.2.3.4 | AT5G66120 | -
DHQ dehydratase_k1 | 3-Dehydroquinate [chloroplast] + Enzyme_GPR_162 → Enzyme_GPR_162_complex | several | 4.2.1.10 | MEE32 [AT3G06350] | -
DHQ dehydratase_k1 | Enzyme_GPR_162_complex → 3-Dehydroquinate [chloroplast] + Enzyme_GPR_162 | several | 4.2.1.10 | MEE32 [AT3G06350] | -
SA dehydrogenase_k1 | H+, proton [chloroplast] + NADPH [chloroplast] + 3-Dehydroshikimate [chloroplast] + Enzyme_GPR_162 → Enzyme_GPR_162_complex | several | 1.1.1.25 | MEE32 [AT3G06350] | -
DHQ dehydratase_k2 | Enzyme_GPR_162_complex → H2O, water [chloroplast] + 3-Dehydroshikimate [chloroplast] + Enzyme_GPR_162 | several | 4.2.1.10 | MEE32 [AT3G06350] | -
SA dehydrogenase_k1 | Enzyme_GPR_162_complex → H+, proton [chloroplast] + NADPH [chloroplast] + 3-Dehydroshikimate [chloroplast] + Enzyme_GPR_162 | several | 1.1.1.25 | MEE32 [AT3G06350] | -
SA dehydrogenase_k2 | Enzyme_GPR_162_complex → NADP+ [chloroplast] + Shikimate [chloroplast] + Enzyme_GPR_162 | several | 1.1.1.25 | MEE32 [AT3G06350] | -
SA kinase_k1 | ATP [chloroplast] + Shikimate [chloroplast] + Enzyme_GPR_138 → Enzyme_GPR_138_complex | several | 2.7.1.71 | SK1 [AT2G21940] or SK2 [AT4G39540] | -
SA kinase_k1 | Enzyme_GPR_138_complex → ATP [chloroplast] + Shikimate [chloroplast] + Enzyme_GPR_138 | several | 2.7.1.71 | SK1 [AT2G21940] or SK2 [AT4G39540] | -
SA kinase_k2 | Enzyme_GPR_138_complex → H+, proton [chloroplast] + ADP [chloroplast] + Shikimate 3-phosphate [chloroplast] + Enzyme_GPR_138 | several | 2.7.1.71 | SK1 [AT2G21940] or SK2 [AT4G39540] | -

Subsystem: Shikimate pathway